A. niger genome-scale model (opencobra/cobratoolbox): C-compounds conversions
Organism: an organism or community that the file does not name
6 reactions.

1. Non enzymatic reaction (1)
   D-Glucose <-> 0.67 beta-D-Glucose + 0.33 alpha-D-Glucose  (extracellular)

2. Non enzymatic reaction (2)
   D-Glucose <-> 0.67 beta-D-Glucose + 0.33 alpha-D-Glucose  (cytoplasm)

3. Aldose 1-epimerase (3), EC 5.1.3.3
   alpha-D-Glucose <-> beta-D-Glucose  (cytoplasm)

4. aldose-1-epimerase (4), EC 5.1.3.3
   D-Galactose <-> beta-D-galactose  (cytoplasm)

5. aldose-1-epimerase (5), EC 5.1.3.3
   L-Arabinose <-> beta-L-arabinose  (cytoplasm)

6. aldose-1-epimerase (6), EC 5.1.3.3
   beta-D-fructose <-> D-Fructose  (cytoplasm)